One subsystem of TrH1_transposed_filled_constrained (YahyaFarooqi/AntiGEM), a genome-scale metabolic model of Bacillus subtilis subsp. subtilis str. 168: 11 reactions and 16 genes.
The model file names no subsystems; reactions are grouped by the subsystem or pathway that their identifiers have in BiGG, VMH, KEGG or MetaCyc, so a group may be only a fragment of its pathway.

- N-Acetyl-L-glutamate + ATP => N-Acetyl-L-glutamyl 5-phosphate + ADP in the cytosol. Acetylglutamate kinase (EC 2.7.2.8), encoded by argB. Rhea 14632, 14631; KEGG R02649; MetaNetX MNXR95256.
- N-Acetyl-L-glutamyl 5-phosphate + H+ + NADPH => N-Acetyl-L-glutamate 5-semialdehyde + NADP+ + Phosphate in the cytosol. N-acetyl-g-glutamyl-phosphate reductase (EC 1.2.1.38), encoded by argC. Rhea 21590, 21591; KEGG R03443; MetaNetX MNXR95530.
- N-Acetyl-L-glutamate 5-semialdehyde + L-Glutamate => N2-Acetyl-L-ornithine + 2-Oxoglutarate in the cytosol. Acetylornithine transaminase (EC 2.6.1.11), encoded by argD. Rhea 18051, 18050; KEGG R02283; MetaNetX MNXR95388.
- L-Aspartate + ATP + L-Citrulline => AMP + N(omega)-(L-Arginino)succinate + H+ + Diphosphate in the cytosol. Argininosuccinate synthase (EC 6.3.4.5), encoded by argG. Rhea 10933, 10935; KEGG R01954; MetaNetX MNXR138060.
- N(omega)-(L-Arginino)succinate => L-Arginine + Fumarate in the cytosol. Argininosuccinate lyase (EC 4.3.2.1), encoded by argH. Rhea 24021, 24020; KEGG R01086; MetaNetX MNXR138059.
- 2 ATP + L-Glutamine + H2O + Bicarbonate => 2 ADP + Carbamoyl phosphate + L-Glutamate + 2 H+ + Phosphate in the cytosol. Carbamoyl-phosphate synthase (glutamine-hydrolysing) (EC 6.3.5.5), encoded by (carA and carB) or (pyrAA and pyrAB). Rhea 18635, 18633; KEGG R00575; MetaNetX MNXR96485.
- ATP + L-Glutamate => ADP + L-Glutamate 5-phosphate in the cytosol. Glutamate 5-kinase (EC 2.7.2.11), encoded by proB or proJ. Rhea 14878, 14880; KEGG R00239; MetaNetX MNXR100277.
- L-Glutamate 5-phosphate + H+ + NADPH => L-Glutamate 5-semialdehyde + NADP+ + Phosphate in the cytosol. Glutamate-5-semialdehyde dehydrogenase (EC 1.2.1.41), encoded by proA. Rhea 19541, 19543; KEGG R03313; MetaNetX MNXR99896.
- L-Glutamate 5-semialdehyde => 1-Pyrroline-5-carboxylate + H2O + H+ in the cytosol. L-glutamate 5-semialdehyde dehydratase (spontaneous), no gene assigned. Rhea 28237, 28234; KEGG R03314; MetaNetX MNXR99897.
- 1-Pyrroline-5-carboxylate + 2 H+ + NADPH => NADP+ + L-Proline in the cytosol. Pyrroline-5-carboxylate reductase (EC 1.5.1.2), encoded by proCC or proH or proI. Rhea 14111, 14112; KEGG R01251; MetaNetX MNXR102302.
- NAD+ + L-Proline => 1-Pyrroline-5-carboxylate + 2 H+ + NADH in the cytosol. Proline oxidase  L proline  NAD (EC 1.5.1.2, 1.5.99.8), encoded by putB. Rhea 14106, 14105; KEGG R01248; MetaNetX MNXR102303.

Subsystem: Arginine and proline metabolism